One subsystem of KBase model GCF_000827005.1, a genome-scale metabolic model of Streptomyces albus: 6 reactions and 37 genes.
The model file names no subsystems; reactions are grouped by the subsystem or pathway that their identifiers have in BiGG, VMH, KEGG or MetaCyc, so a group may be only a fragment of its pathway.

1. 3-Oxopropanoate:NAD+ oxidoreductase (decarboxylating, CoA-acetylating), EC 1.2.1.18, 1.2.1.27
   NAD + CoA + 3-Oxopropanoate <=> NADH + CO2 + Acetyl-CoA  (cytosol)
   Genes: SLNWT_RS23210 or SLNWT_RS31300

2. L-Alanine:3-oxopropanoate aminotransferase, EC 2.6.1.18
   L-Alanine + 3-Oxopropanoate <=> Pyruvate + beta-Alanine  (cytosol)
   Genes: SLNWT_RS03970

3. 3-aminopropanal:NAD+ oxidoreductase, EC 1.2.1.-, 1.2.1.19, 1.2.1.3
   NADH + 2 H+ + beta-Alanine <=> H2O + NAD + 3-Aminopropanal  (cytosol)
   Genes: SLNWT_RS31825 and SLNWT_RS00140 and SLNWT_RS00235 and SLNWT_RS22270 and SLNWT_RS22750 and SLNWT_RS03385 and SLNWT_RS22275 and SLNWT_RS28515 and SLNWT_RS02795 and SLNWT_RS21460 and SLNWT_RS02810 and SLNWT_RS13650

4. (R)-Pantoate:beta-alanine ligase (AMP-forming), EC 6.3.2.1
   ATP + beta-Alanine + Pantoate => PPi + AMP + 2 H+ + PAN  (cytosol)
   Genes: SLNWT_RS13460

5. 3-Hydroxypropionyl-CoA hydro-lyase, EC 4.2.1.116, 4.2.1.17
   3-Hydroxypropanoyl-CoA <=> H2O + Acrylyl-CoA  (cytosol)
   Genes: SLNWT_RS31985 and SLNWT_RS32090 and SLNWT_RS03790 and SLNWT_RS17395 and SLNWT_RS00315 and SLNWT_RS32085 and SLNWT_RS03965 and SLNWT_RS20290 and SLNWT_RS00095 and SLNWT_RS10110 and SLNWT_RS31415 and SLNWT_RS00220 and SLNWT_RS00320 and SLNWT_RS08455 and SLNWT_RS20675 and SLNWT_RS32095 and SLNWT_RS00310 and SLNWT_RS27815 and SLNWT_RS11560 and SLNWT_RS32075

6. L-aspartate 1-carboxy-lyase (beta-alanine-forming), EC 4.1.1.11, 4.1.1.15
   L-Aspartate + H+ => CO2 + beta-Alanine  (cytosol)
   Genes: SLNWT_RS32955

Genes: SLNWT_RS23210, SLNWT_RS31300, SLNWT_RS03970, SLNWT_RS31985, SLNWT_RS32090, SLNWT_RS03790, SLNWT_RS17395, SLNWT_RS00315, SLNWT_RS32085, SLNWT_RS03965, SLNWT_RS20290, SLNWT_RS00095, SLNWT_RS10110, SLNWT_RS31415, SLNWT_RS00220, SLNWT_RS00320, SLNWT_RS08455, SLNWT_RS20675, SLNWT_RS32095, SLNWT_RS00310, SLNWT_RS27815, SLNWT_RS11560, SLNWT_RS32075, SLNWT_RS32955, SLNWT_RS31825, SLNWT_RS00140, SLNWT_RS00235, SLNWT_RS22270, SLNWT_RS22750, SLNWT_RS03385, SLNWT_RS22275, SLNWT_RS28515, SLNWT_RS02795, SLNWT_RS21460, SLNWT_RS02810, SLNWT_RS13650, SLNWT_RS13460

Subsystem: beta-Alanine metabolism